Dioxin degradation in Bacillus amyloliquefaciens Y2
Subsystem of Path2Models BMID000000142839, a genome-scale metabolic model of Bacillus amyloliquefaciens Y2. It holds 1 reaction and 1 gene.
The model assigns no subsystems; reactions are grouped by the KEGG pathway of their KEGG reaction, so a group may be only a fragment of its pathway. Arrows are two-way because the pipeline did not curate directions.

reaction | equation | compartment | EC | gene rule | PMID
R03966 | (3E)-2-oxohex-3-enedioate <-> (3E)-2-oxohex-3-enedioate | intracellular | 5.3.2.-, 5.3.2.6 | MUS_4125 | -